Glycine, serine and threonine metabolism in Acetobacter aceti
Subsystem of Acetobacter_aceti_SEED_model (sandialabs/RetSynth), a genome-scale metabolic model of Acetobacter aceti. It holds 3 reactions.
The model file names no subsystems; reactions are grouped by the subsystem or pathway that their identifiers have in BiGG, VMH, KEGG or MetaCyc, so a group may be only a fragment of its pathway.

reaction | equation | compartment | EC | gene rule | PMID
L-Serine hydro-lyase (adding homocysteine) | L-Cysteine + H2O → H2S + L-Serine | cytosol_0 | 4.2.1.22 | unknown gene | -
L-Threonine:NAD+ oxidoreductase | L-2-Amino-acetoacetate + H+ + NADH → L-Threonine + NAD | cytosol_0 | 1.1.1.103 | unknown gene | -
1 Aminopropan 2 ol NAD oxidoreductase | NAD + 1-Aminopropan-2-ol → H+ + Aminoacetone + NADH | cytosol_0 | 1.1.1.75 | unknown gene | -